137730.8 (emmamglass/ProbioticsAndWomensHealth): Phenylalanine metabolism
Organism: Falseniella ignava
10 reactions and 15 genes.
The model file names no subsystems; reactions are grouped by the subsystem or pathway that their identifiers have in BiGG, VMH, KEGG or MetaCyc, so a group may be only a fragment of its pathway.
The model names genes by KEGG entries, such as hba:Hbal_2481. These are probably homologs, not this organism's own genes.

1. trans-Cinnamate,NADH:oxygen oxidoreductase (2,3-hydroxylating), EC 1.14.12.19
   NADH + O2 + (E)-Cinnamate + H+ -> cis-3-(3-Carboxyethenyl)-3,5-cyclohexadiene-1,2-diol + NAD  (cytosol)
   Genes: hba:Hbal_2481

2. 3-phenylpropanoate,NADH:oxygen oxidoreductase (2,3-hydroxylating), EC 1.14.12.19
   Phenylpropanoate + NADH + O2 + H+ -> cis-3-(3-carboxyethyl)-3,5-cyclohexadiene-1,2-diol + NAD  (cytosol)
   Genes: hba:Hbal_2481

3. Caffeoyl-CoA O-methyltransferase, EC 2.1.1.104
   S-Adenosyl-L-methionine + Caffeoyl-CoA <-> S-Adenosyl-homocysteine + Feruloyl-CoA + H+  (cytosol)
   Genes: cbae:COR50_09245

4. N-Benzoylglycine amidohydrolase, EC 3.5.1.32
   Hippurate + H2O <-> Benzoate + Glycine  (cytosol)
   Genes: haa:A5892_06050 or prag:EKN56_20715 or labr:CHH27_11935

5. 2-phenylacetamide amidohydrolase, EC 3.5.1.4
   2-Phenylacetamide + H2O + H+ <-> NH3 + PACT  (cytosol)
   Genes: dpm:FNV33_01390 or lagg:B0E33_10030 or abae:CL176_08690

6. Phenylacetate-Coa Ligase, EC 6.2.1.30
   CoA + PACT + ATP -> Phenylacetyl-CoA + PPi + AMP + 2 H+  (cytosol)
   Genes: dba:Dbac_1405 or dalk:DSCA_28400 or dwd:DSCW_47150 or dov:DSCO28_35770

7. Phenylalanine Transaminase, EC 2.6.1.1, 2.6.1.5, 2.6.1.57
   L-Glutamate + Phenylpyruvate <-> 2-Oxoglutarate + L-Phenylalanine  (cytosol)
   Genes: mdv:C5Q96_00430

8. 2,3-Dehydroadipyl-Coa Hydratase, EC 4.2.1.17
   (3S)-3-Hydroxyadipyl-CoA <-> 5-Carboxy-2-pentenoyl-CoA + H2O  (cytosol)
   Genes: dex:HWD60_13890

9. 2-hydroxy-6-ketononotrienedioate hydrolase, EC 3.7.1.-, 3.7.1.14
   2-Hydroxy-6-ketononatrienedioate + H2O -> Oxopent-4-enoate + H+ + Fumarate  (cytosol)
   Genes: bww:bwei_1512

10. 2-Hydroxy-6-Oxonona-2,4-Diene-1,9-Dioate Succinylhydrolase, EC 3.7.1.-, 3.7.1.14
   2-Hydroxy-6-oxonona-2,4-diene-1,9-dioate + H2O -> Succinate + H+ + Oxopent-4-enoate  (cytosol)
   Genes: bww:bwei_1512

Genes: hba:Hbal_2481, dba:Dbac_1405, dalk:DSCA_28400, dwd:DSCW_47150, dov:DSCO28_35770, cbae:COR50_09245, haa:A5892_06050, prag:EKN56_20715, labr:CHH27_11935, dpm:FNV33_01390, lagg:B0E33_10030, abae:CL176_08690, mdv:C5Q96_00430, dex:HWD60_13890, bww:bwei_1512